Pathway: Pyrimidine metabolism - Brevibacterium sp. BDJS002
KEGG pathway breb00240
Organism: Brevibacterium sp. BDJS002 (Prokaryotes > Bacteria > Actinomycetota > Brevibacterium)
Projected from a reference pathway through KEGG orthologs, so not all of it need apply to this organism.
Only part of this genome's gene assignments is listed here.
Class: Metabolism > Nucleotide metabolism

Pyrimidine deoxyribonucleotide biosynthesis, UDP => dTTP (module M00938, complete in this genome):
1) UDP => dUDP. dUDP + Thioredoxin disulfide + H2O <=> Thioredoxin + UDP (R02018, EC 1.17.4.1). Catalysed by ribonucleoside-diphosphate reductase alpha chain: nrdE (PGC08_14355); ribonucleoside-diphosphate reductase beta chain: nrdF (PGC08_14350).
2) dUDP <=> dUTP. ATP + dUDP <=> ADP + dUTP (R02331, EC 2.7.4.6). Catalysed by nucleoside-diphosphate kinase: ndk (PGC08_09305).
3) dUTP => dUMP. dUTP + H2O <=> dUMP + Diphosphate (R02100, EC 3.6.1.23). Catalysed by dUTP diphosphatase: dut (PGC08_11770).
4) dUMP => dTMP. 5,10-Methylenetetrahydrofolate + dUMP + NADPH + H+ <=> Tetrahydrofolate + dTMP + NADP+ (R06613, EC 2.1.1.148). Catalysed by thymidylate synthase (FAD): thyX (PGC08_13410).
5) dTMP => dTDP. ATP + dTMP <=> ADP + dTDP (R02094, EC 2.7.4.9). Catalysed by dTMP kinase: tmk (PGC08_05140).
6) dTDP <=> dTTP. ATP + dTDP <=> ADP + dTTP (R02093, EC 2.7.4.6). Catalysed by nucleoside-diphosphate kinase: ndk.

Deoxyribonucleotide biosynthesis, ADP/GDP/CDP/UDP => dATP/dGTP/dCTP/dUTP (module M00053, complete in this genome):
1) ADP => dADP. dADP + Thioredoxin disulfide + H2O <=> Thioredoxin + ADP (R02017, EC 1.17.4.1). Catalysed by ribonucleoside-diphosphate reductase alpha chain: nrdE; ribonucleoside-diphosphate reductase beta chain: nrdF.
2) dADP => dATP. ATP + dADP <=> ADP + dATP (R01137, EC 2.7.4.6). Catalysed by nucleoside-diphosphate kinase: ndk.
3) New starting compound: GDP => dGDP. dGDP + Thioredoxin disulfide + H2O <=> GDP + Thioredoxin (R02019, EC 1.17.4.1). Catalysed by ribonucleoside-diphosphate reductase alpha chain: nrdE; ribonucleoside-diphosphate reductase beta chain: nrdF.
4) dGDP => dGTP. ATP + dGDP <=> ADP + dGTP (R01857, EC 2.7.4.6). Catalysed by nucleoside-diphosphate kinase: ndk.
5) New starting compound: CDP => dCDP. dCDP + Thioredoxin disulfide + H2O <=> Thioredoxin + CDP (R02024, EC 1.17.4.1). Catalysed by ribonucleoside-diphosphate reductase alpha chain: nrdE; ribonucleoside-diphosphate reductase beta chain: nrdF.
6) dCDP <=> dCTP. ATP + dCDP <=> ADP + dCTP (R02326, EC 2.7.4.6). Catalysed by nucleoside-diphosphate kinase: ndk.
7) New starting compound: UDP => dUDP. Reaction R02018 (nrdE, nrdF), as in step 1 of module M00938.
8) dUDP <=> dUTP. Reaction R02331 (ndk), as in step 2 of module M00938.

Pyrimidine ribonucleotide biosynthesis, UMP => UDP/UTP,CDP/CTP (module M00052, partly present):
1) UMP <=> UDP. ATP + UMP <=> ADP + UDP (R00158, EC 2.7.4.22). Catalysed by uridylate kinase: pyrH (PGC08_13005).
2) UDP <=> UTP. ATP + UDP <=> ADP + UTP (R00156, EC 2.7.4.6). Catalysed by nucleoside-diphosphate kinase: ndk.
3) UTP => CTP. Reaction R00571 or R00573.
4) CTP <=> CDP. ATP + CDP <=> ADP + CTP (R00570, EC 2.7.4.6). Catalysed by nucleoside-diphosphate kinase: ndk.

Further reactions:
L-Glutamine => Carbamoyl phosphate. 2 ATP + L-Glutamine + HCO3- + H2O <=> 2 ADP + Orthophosphate + L-Glutamate + Carbamoyl phosphate (R00575, EC 6.3.5.5). Catalysed by carbamoyl-phosphate synthase large subunit: carB (PGC08_11200), PGC08_17785; carbamoyl-phosphate synthase small subunit: carA (PGC08_11205).
Carbamoyl phosphate => N-Carbamoyl-L-aspartate. Carbamoyl phosphate + L-Aspartate <=> Orthophosphate + N-Carbamoyl-L-aspartate (R01397, EC 2.1.3.2). Catalysed by aspartate carbamoyltransferase catalytic subunit: PGC08_11220.
Orotate + 5-Phospho-alpha-D-ribose 1-diphosphate <=> Orotidine 5'-phosphate. Orotidine 5'-phosphate + Diphosphate <=> Orotate + 5-Phospho-alpha-D-ribose 1-diphosphate (R01870, EC 2.4.2.10). Catalysed by orotate phosphoribosyltransferase: pyrE (PGC08_17825).
Orotidine 5'-phosphate => UMP. Orotidine 5'-phosphate <=> UMP + CO2 (R00965, EC 4.1.1.23). Catalysed by orotidine-5'-phosphate decarboxylase: pyrF (PGC08_11195).
Uracil => UMP. UMP + Diphosphate <=> Uracil + 5-Phospho-alpha-D-ribose 1-diphosphate (R00966, EC 2.4.2.9). Catalysed by uracil phosphoribosyltransferase: upp (PGC08_04450); pyrimidine operon attenuation protein / uracil phosphoribosyltransferase: pyrR (PGC08_11225).
UMP => Uridine. UMP + H2O <=> Uridine + Orthophosphate (R00963, EC 3.1.3.5). Catalysed by 5'-nucleotidase: PGC08_14800.
Uridine => UMP. ATP + Uridine <=> ADP + UMP (R00964, EC 2.7.1.48). Catalysed by uridine kinase: udk (PGC08_04350).
Uridine => UMP. UTP + Uridine <=> UDP + UMP (R00967). Catalysed by uridine kinase: udk.
Uridine => UMP. GTP + Uridine <=> GDP + UMP (R00968, EC 2.7.1.48). Catalysed by uridine kinase: udk.
Uridine => UMP. ITP + Uridine <=> IDP + UMP (R00970). Catalysed by uridine kinase: udk.
Uridine => UMP. dGTP + Uridine <=> dGDP + UMP (R01880). Catalysed by uridine kinase: udk.
Uridine => UMP. dTTP + Uridine <=> dTDP + UMP (R02097). Catalysed by uridine kinase: udk.
Uridine => UMP. dCTP + Uridine <=> dCDP + UMP (R02327). Catalysed by uridine kinase: udk.
Uridine => UMP. dUTP + Uridine <=> dUDP + UMP (R02332). Catalysed by uridine kinase: udk.
dUMP => dUDP. ATP + dUMP <=> ADP + dUDP (R02098, EC 2.7.4.9). Catalysed by dTMP kinase: tmk.
dUMP => Deoxyuridine. dUMP + H2O <=> Deoxyuridine + Orthophosphate (R02102, EC 3.1.3.5). Catalysed by 5'-nucleotidase: PGC08_14800.
Deoxyuridine => dUMP. ATP + Deoxyuridine <=> ADP + dUMP (R02099, EC 2.7.1.21). Catalysed by thymidine kinase: PGC08_08360.
dTMP => Thymidine. dTMP + H2O <=> Thymidine + Orthophosphate (R01569, EC 3.1.3.5). Catalysed by 5'-nucleotidase: PGC08_14800.
Thymidine => dTMP. ATP + Thymidine <=> ADP + dTMP (R01567, EC 2.7.1.21). Catalysed by thymidine kinase: PGC08_08360.
Cytidine => CMP. ATP + Cytidine <=> ADP + CMP (R00513, EC 2.7.1.48). Catalysed by uridine kinase: udk.
CMP => Cytidine. CMP + H2O <=> Cytidine + Orthophosphate (R00511, EC 3.1.3.5). Catalysed by 5'-nucleotidase: PGC08_14800.
Cytidine => CMP. UTP + Cytidine <=> UDP + CMP (R00516). Catalysed by uridine kinase: udk.
CMP <=> CDP. ATP + CMP <=> ADP + CDP (R00512, EC 2.7.4.25). Catalysed by CMP/dCMP kinase: cmk (PGC08_12145).
dCMP => Deoxycytidine. dCMP + H2O <=> Deoxycytidine + Orthophosphate (R01664, EC 3.1.3.5). Catalysed by 5'-nucleotidase: PGC08_14800.
dCMP <=> dCDP. ATP + dCMP <=> ADP + dCDP (R01665, EC 2.7.4.25). Catalysed by CMP/dCMP kinase: cmk.
2'-Deoxy-5-hydroxymethylcytidine-5'-diphosphate => 2'-Deoxy-5-hydroxymethylcytidine-5'-triphosphate. 2'-Deoxy-5-hydroxymethylcytidine-5'-diphosphate + ATP <=> 2'-Deoxy-5-hydroxymethylcytidine-5'-triphosphate + ADP (R00139, EC 2.7.4.6). Catalysed by nucleoside-diphosphate kinase: ndk.
dCTP => dUTP. dCTP + H2O <=> dUTP + Ammonia (R02325, EC 3.5.4.13). Catalysed by dCTP deaminase: dcd (PGC08_18315).
Cytidine => CMP. GTP + Cytidine <=> GDP + CMP (R00517, EC 2.7.1.48). Catalysed by uridine kinase: udk.
Cytidine => CMP. dATP + Cytidine <=> dADP + CMP (R01548). Catalysed by uridine kinase: udk.
Cytidine => CMP. dGTP + Cytidine <=> dGDP + CMP (R02091). Catalysed by uridine kinase: udk.
Cytidine => CMP. dCTP + Cytidine <=> dCDP + CMP (R02371). Catalysed by uridine kinase: udk.
Cytidine => CMP. dUTP + Cytidine <=> dUDP + CMP (R02372). Catalysed by uridine kinase: udk.
2',3'-Cyclic UMP => 3'-UMP. 2',3'-Cyclic UMP + H2O <=> 3'-UMP (R03538, EC 3.1.4.16). Catalysed by 2',3'-cyclic-nucleotide 2'-phosphodiesterase / 3'-nucleotidase: PGC08_08545.
3'-UMP => Uridine. 3'-UMP + H2O <=> Uridine + Orthophosphate (R01877, EC 3.1.3.6). Catalysed by 2',3'-cyclic-nucleotide 2'-phosphodiesterase / 3'-nucleotidase: PGC08_08545.
2',3'-Cyclic CMP => 3'-CMP. 2',3'-Cyclic CMP + H2O <=> 3'-CMP (R03929, EC 3.1.4.16). Catalysed by 2',3'-cyclic-nucleotide 2'-phosphodiesterase / 3'-nucleotidase: PGC08_08545.
3'-CMP => Cytidine. 3'-CMP + H2O <=> Cytidine + Orthophosphate (R02370, EC 3.1.3.6). Catalysed by 2',3'-cyclic-nucleotide 2'-phosphodiesterase / 3'-nucleotidase: PGC08_08545.

Modules complete in this genome:
Deoxyribonucleotide biosynthesis, ADP/GDP/CDP/UDP => dATP/dGTP/dCTP/dUTP (M00053)
Pyrimidine deoxyribonucleotide biosynthesis, UDP => dTTP (M00938)
